BPE_RA3 (Devlin-Moyer/macaw): One carbon pool by folate
Organism: an organism or community that the file does not name
13 reactions and 7 genes.

reaction | equation | compartment | EC | gene rule | PMID
5-methyltetrahydrofolate:NADP+ oxidoreductase | NADP+ + 5-Methyltetrahydrofolate <=> NADPH + H+ + 5,10-Methylenetetrahydrofolate | system | 1.5.1.20 | BP3066 | -
5,10-methylenetetrahydrofolate:NADP+ oxidoreductase | NADP+ + 5,10-Methylenetetrahydrofolate <=> NADPH + 5,10-Methenyltetrahydrofolate | system | 1.5.1.5 | BP0990 or BP2522 | -
5,10-Methenyltetrahydrofolate 5-hydrolase (decyclizing) | H2O + 5,10-Methenyltetrahydrofolate <=> H+ + 10-Formyltetrahydrofolate | system | 3.5.4.9 | BP0990 or BP2522 | -
10-Formyltetrahydrofolate:L-methionyl-tRNA N-formyltransferase | 10-Formyltetrahydrofolate + L-Methionyl-tRNA <=> Tetrahydrofolate + N-Formylmethionyl-tRNA | system | 2.1.2.9 | BP0551 | -
5,6,7,8-tetrahydrofolate:NAD+ oxidoreductase | NAD+ + Tetrahydrofolate <=> NADH + H+ + Dihydrofolate | system | 1.5.1.3 | BP3155 | -
5,6,7,8-tetrahydrofolate:NADP+ oxidoreductase | NADP+ + Tetrahydrofolate <=> NADPH + H+ + Dihydrofolate | system | 1.5.1.3 | BP3155 | -
dihydrofolate:NAD+ oxidoreductase | NAD+ + Dihydrofolate <=> NADH + H+ + Folate | system | 1.5.1.3 | BP3155 | -
5,6,7,8-tetrahydrofolate:NAD+ oxidoreductase | 2 NAD+ + Tetrahydrofolate <=> 2 NADH + 2 H+ + Folate | system | 1.5.1.3 | BP3155 | -
5,6,7,8-tetrahydrofolate:NADP+ oxidoreductase | 2 NADP+ + Tetrahydrofolate <=> 2 NADPH + 2 H+ + Folate | system | 1.5.1.3 | BP3155 | -
dihydrofolate:NADP+ oxidoreductase | NADP+ + Dihydrofolate <=> NADPH + H+ + Folate | system | 1.5.1.3 | BP3155 | -
rxn03005 | H2O + 5,10-Methenyltetrahydrofolate + 5'-Phosphoribosylglycinamide <=> Tetrahydrofolate + 5'-Phosphoribosyl-N-formylglycinamide | system | 2.1.2.2 | BP0702 | -
S-Aminomethyldihydrolipoylprotein:(6S)-tetrahydrofolate aminomethyltransferase (ammonia-forming) | H2O + 5,10-Methenyltetrahydrofolate => Folinic acid | system | 2.1.2.10 | BP0195 | -
5-methyltetrahydrofolate:NAD+ oxidoreductase | NAD+ + 5-Methyltetrahydrofolate <=> NADH + H+ + 5,10-Methylenetetrahydrofolate | system | 1.5.1.20 | BP3066 | -

Genes: BP3155, BP0990, BP2522, BP3066, BP0195, BP0551, BP0702